Pathway: Cyanoamino acid metabolism - Sporosarcina sp. ANT_H38
KEGG pathway spoh00460
Organism: Sporosarcina sp. ANT_H38 (Prokaryotes > Bacteria > Bacilli > Sporosarcina)
The steps and any description are KEGG's general ones. This genome's genes are matched to them by orthology.
Only part of this genome's gene assignments is listed here.
Class: Metabolism > Metabolism of other amino acids

## Reactions
L-Asparagine => L-Aspartate. L-Asparagine + H2O <=> L-Aspartate + Ammonia (R00485, EC 3.5.1.1). Catalysed by L-asparaginase: ansA (GGGNBK_09850).
3-Cyano-L-alanine => gamma-Glutamyl-beta-cyanoalanine. 3-Cyano-L-alanine + L-Glutamate <=> gamma-Glutamyl-beta-cyanoalanine + H2O (R03970, EC 2.3.2.2). Catalysed by gamma-glutamyltranspeptidase / glutathione hydrolase: ggt (GGGNBK_04000).
3-Aminopropiononitrile => gamma-Glutamyl-beta-aminopropiononitrile. 3-Aminopropiononitrile + L-Glutamate <=> gamma-Glutamyl-beta-aminopropiononitrile + H2O (R03971, EC 2.3.2.2). Catalysed by gamma-glutamyltranspeptidase / glutathione hydrolase: ggt.
Glycine <=> L-Serine. 5,10-Methylenetetrahydrofolate + Glycine + H2O <=> Tetrahydrofolate + L-Serine (R00945, EC 2.1.2.1). Catalysed by glycine hydroxymethyltransferase: glyA (GGGNBK_03785).
